PC (cumbof/muODE): (S)-lactate fermentation to propanoate, acetate and hydrogen
Organism: an organism or community that the file does not name
17 reactions and 11 genes.

1. ATP:acetate phosphotransferase, EC 2.7.2.1
   ATP + Acetate <-> ADP + Acetylphosphate  (cytosol)
   Genes: CP102288_1_236 or CP102288_1_2645
   KEGG R00315; MetaNetX MNXR95269

2. acetyl-CoA:phosphate acetyltransferase, EC 2.3.1.8
   Phosphate + Acetyl-CoA <-> CoA + Acetylphosphate  (cytosol)
   Genes: CP102288_1_2644
   KEGG R00230; MetaNetX MNXR103319

3. (S)-Lactate:NAD+ oxidoreductase, EC 1.1.1.27
   NAD + L-Lactate <-> Pyruvate + H+ + NADH  (cytosol)
   Genes: CP102288_1_230
   KEGG R00703; MetaNetX MNXR101040

4. Acetyl-CoA:formate C-acetyltransferase, EC 2.3.1.54
   Pyruvate + CoA -> Acetyl-CoA + Formate  (cytosol)
   Genes: CP102288_1_510
   KEGG R00212; MetaNetX MNXR102514

5. (S)-malate hydro-lyase (fumarate-forming), EC 4.2.1.2
   L-Malate <-> H2O + Fumarate  (cytosol)
   Genes: CP102288_1_58
   KEGG R01082; MetaNetX MNXR99705

6. fumarate reductase, EC 1.3.5.1
   Fumarate + Menaquinol 8 -> Succinate + Menaquinone 8  (cytosol)
   Genes: CP102288_1_1916

7. Propanoyl-CoA: succinate CoA-transferase, EC 2.8.3.27
   Propionyl-CoA + Succinate <-> Propionate + Succinyl-CoA  (cytosol)
   Genes: CP102288_1_2386
   MetaNetX MNXR123152

8. ATP:propanoate phosphotransferase, EC 2.7.2.15, 2.7.2.1
   ATP + Propionate <-> ADP + Propionyl phosphate  (cytosol)
   Genes: CP102288_1_236 or CP102288_1_2645
   KEGG R01353; MetaNetX MNXR106946

9. fumarate reductase complex (i.e. FRD, involved in anaerobic respiration, repressed in aerobic respiration), EC 1.3.5.1
   Succinate + Ubiquinone-8 -> Fumarate + Ubiquinol-8  (cytosol)
   Genes: CP102288_1_1916

10. fumarate reductase, EC 1.3.5.1
   Fumarate + 2-Demethylmenaquinol 8 -> Succinate + 2-Demethylmenaquinone 8  (cytosol)
   Genes: CP102288_1_1916

11. Succinic dehydrogenase, EC 1.3.5.1
   Succinate + Ubiquinone-6 -> Fumarate + Ubiquinol-6  (cytosol)
   Genes: CP102288_1_1916

12. fumarate reductase, EC 1.3.5.1
   Fumarate + Menaquinol6 -> Succinate + Menaquinone6  (cytosol)
   Genes: CP102288_1_1916

13. succinate dehydrogenase (menaquinol 7:0 proton), EC 1.3.5.1
   Fumarate [cytosol] + mql7 [extracellular space] <-> Succinate [cytosol] + Menaquinone 7 [extracellular space]
   Genes: CP102288_1_1916

14. succinate dehydrogenase (methylmenaquinol 7: 0proton), EC 1.3.5.1
   Fumarate [cytosol] + methymenaquinol 7 [extracellular space] -> Succinate [cytosol] + methylmenaquinone 7 [extracellular space]
   Genes: CP102288_1_1916

15. 3-Mercaptolactate:NAD+ oxidoreductase, EC 1.1.1.27
   NAD + 3-Mercaptolactate <-> H+ + NADH + Mercaptopyruvate  (cytosol)
   Genes: CP102288_1_230
   KEGG R03104; MetaNetX MNXR107949

16. propanoyl-CoA:formate C-propanoyltransferase, EC 2.3.1.-, 2.3.1.54
   CoA + 2-Oxobutyrate -> Formate + Propionyl-CoA  (cytosol)
   Genes: CP102288_1_510
   KEGG R06987; MetaNetX MNXR102135

17. methylmalonyl-CoA carboxy-lyase, EC 4.1.1.9
   H+ + L-methylmalonyl-CoA -> CO2 + Propionyl-CoA  (cytosol)
   Genes: (CP102288_1_605 and CP102288_1_985) or CP102288_1_2353